Bifidobacterium longum DJO10A (maitevs/proyecto_redes): Vitamins and Cofactor Biosynthesis
Organism: Bifidobacterium longum DJO10A
3 reactions.
The model file names no subsystems; reactions are grouped by the subsystem or pathway that their identifiers have in BiGG, VMH, KEGG or MetaCyc, so a group may be only a fragment of its pathway.

1. Precorrin-4 C11-methyltransferase, EC 2.1.1.133
   S-Adenosyl-L-methionine + Cobalt-precorrin 4 -> S-Adenosyl-L-homocysteine + Cobalt-precorrin 5 + H+  (cytosol)

2. Precorrin-5 C1-methyltransferase, EC 2.1.1.-
   S-Adenosyl-L-methionine + Cobalt-precorrin 5 + H2O -> Acetaldehyde + S-Adenosyl-L-homocysteine + Cobalt-precorrin 6 + H+  (cytosol)

3. Cob(II)yrinic acid a,c-diamide reductase
   2 Cob(II)yrinate a,c diamide + NADH -> 2 Cob(I)yrinate a,c diamide + H+ + NAD+  (cytosol)